Glycine, serine and threonine metabolism in Lacticaseibacillus casei
Subsystem of Lactobacillus casei strain BM-LC14617 (Tjmoutinho/Lactobacillus), a genome-scale metabolic model of Lacticaseibacillus casei. It holds 20 reactions and 22 genes.
The model file names no subsystems; reactions are grouped by the subsystem or pathway that their identifiers have in BiGG, VMH, KEGG or MetaCyc, so a group may be only a fragment of its pathway.

1. ATP:L-aspartate 4-phosphotransferase (rxn00337_c), EC 2.7.2.4
   ATP + L-Aspartate <-> ADP + 4-Phospho-L-aspartate  (cytosol)
   Genes: 1582__SBML_DOT1SBML_DOT__peg_._1411 or 1582__SBML_DOT1SBML_DOT__peg_._356

2. L-Aspartate-4-semialdehyde:NADP+ oxidoreductase (phosphorylating) (rxn01643_c), EC 1.2.1.11
   NADPH + H+ + 4-Phospho-L-aspartate -> NADP + Phosphate + L-Aspartate4-semialdehyde  (cytosol)
   Genes: 1582__SBML_DOT1SBML_DOT__peg_._354 or 1582__SBML_DOT1SBML_DOT__peg_._354

3. L-Homoserine:NAD+ oxidoreductase (rxn01301_c), EC 1.1.1.3
   NAD + L-Homoserine <-> NADH + H+ + L-Aspartate4-semialdehyde  (cytosol)
   Genes: 1582__SBML_DOT1SBML_DOT__peg_._1410 or 1582__SBML_DOT1SBML_DOT__peg_._1410

4. L-Homoserine:NADP+ oxidoreductase (rxn01302_c), EC 1.1.1.3
   NADP + L-Homoserine <-> NADPH + H+ + L-Aspartate4-semialdehyde  (cytosol)
   Genes: 1582__SBML_DOT1SBML_DOT__peg_._1410 or 1582__SBML_DOT1SBML_DOT__peg_._1410

5. ATP:(R)-glycerate 3-phosphotransferase (rxn01102_c), EC 2.7.1.31
   ATP + Glycerate <-> ADP + H+ + 3-Phosphoglycerate  (cytosol)
   Genes: 1582__SBML_DOT1SBML_DOT__peg_._2081

6. 3-Phospho-D-glycerate:NAD+ 2-oxidoreductase (rxn01101_c), EC 1.1.1.95
   NAD + 3-Phosphoglycerate <-> NADH + H+ + 3-Phosphonooxypyruvate  (cytosol)
   Genes: 1582__SBML_DOT1SBML_DOT__peg_._1453 or 1582__SBML_DOT1SBML_DOT__peg_._2504

7. D-Glycerate:NADP+ 2-oxidoreductase (rxn01013_c), EC 1.1.1.79, 1.1.1.81
   NADP + Glycerate <-> NADPH + H+ + Hydroxypyruvate  (cytosol)
   Genes: 1582__SBML_DOT1SBML_DOT__peg_._2649 or 1582__SBML_DOT1SBML_DOT__peg_._2649

8. D-Glycerate:NAD+ 2-oxidoreductase (rxn01011_c), EC 1.1.1.26, 1.1.1.29, 1.1.1.81
   NAD + Glycerate <-> NADH + H+ + Hydroxypyruvate  (cytosol)
   Genes: 1582__SBML_DOT1SBML_DOT__peg_._2649 or 1582__SBML_DOT1SBML_DOT__peg_._2649 or 1582__SBML_DOT1SBML_DOT__peg_._2649

9. ATP:L-homoserine O-phosphotransferase (rxn01300_c), EC 2.7.1.39
   ATP + L-Homoserine <-> ADP + H+ + O-Phospho-L-homoserine  (cytosol)
   Genes: 1582__SBML_DOT1SBML_DOT__peg_._1408

10. O-phospho-L-homoserine phosphate-lyase (adding water;L-threonine-forming) (rxn01069_c), EC 4.2.3.1, 4.2.99.2
   H2O + O-Phospho-L-homoserine -> Phosphate + L-Threonine  (cytosol)
   Genes: 1582__SBML_DOT1SBML_DOT__peg_._1409

11. L-threonine ammonia-lyase (2-oxobutanoate-forming) (rxn00737_c), EC 4.3.1.19
   L-Threonine -> NH3 + 2-Oxobutyrate  (cytosol)
   Genes: 1582__SBML_DOT1SBML_DOT__peg_._1881

12. L-Arginine:glycine amidinotransferase (rxn00404_c), EC 2.1.4.1
   Glycine + L-Arginine <-> Ornithine + Glycocyamine  (cytosol)
   Genes: 1582__SBML_DOT1SBML_DOT__peg_._1119

13. rxn12191 (rxn12191_c), EC 1.1.1.-, 1.1.1.1
   NADP + Choline <-> NADPH + H+ + Betaine aldehyde  (cytosol)
   Genes: 1582__SBML_DOT1SBML_DOT__peg_._1312 or 1582__SBML_DOT1SBML_DOT__peg_._1840

14. choline dehydrogenase (rxn10770_c), EC 1.1.1.1
   NAD + Choline <-> NADH + H+ + Betaine aldehyde  (cytosol)
   Genes: 1582__SBML_DOT1SBML_DOT__peg_._1312 or 1582__SBML_DOT1SBML_DOT__peg_._1840

15. L-cystathionine cysteine-lyase (deaminating; 2-oxobutanoate-forming) (rxn00742_c), EC 4.4.1.1
   H2O + Cystathionine -> NH3 + L-Cysteine + 2-Oxobutyrate  (cytosol)
   Genes: 1582__SBML_DOT1SBML_DOT__peg_._2103

16. L-serine ammonia-lyase (rxn00165_c), EC 4.2.1.13, 4.3.1.17, 4.3.1.19
   L-Serine -> NH3 + Pyruvate  (cytosol)
   Genes: 1582__SBML_DOT1SBML_DOT__peg_._2312 and 1582__SBML_DOT1SBML_DOT__peg_._2313

17. dihydrolipoylprotein:NAD+ oxidoreductase (rxn06493_c), EC 1.8.1.4
   NAD + Dihydrolipolprotein <-> NADH + H+ + Lipoylprotein  (cytosol)
   Genes: 1582__SBML_DOT1SBML_DOT__peg_._369 or 1582__SBML_DOT1SBML_DOT__peg_._369

18. 5,10-Methylenetetrahydrofolate:glycine hydroxymethyltransferase (rxn00692_c), EC 2.1.2.1
   H2O + Glycine + 5-10-Methylenetetrahydrofolate <-> L-Serine + Tetrahydrofolate  (cytosol)
   Genes: 1582__SBML_DOT1SBML_DOT__peg_._2370

19. L-serine hydro-lyase [adding 1-C-(indol-3-yl)glycerol 3-phosphate; L-tryptophan and glyceraldehyde-3-phosphate-forming] (rxn01964_c), EC 4.2.1.20
   L-Serine + Indoleglycerol phosphate -> H2O + L-Tryptophan + Glyceraldehyde3-phosphate  (cytosol)
   Genes: 1582__SBML_DOT1SBML_DOT__peg_._2852 and 1582__SBML_DOT1SBML_DOT__peg_._2853

20. S-aminomethyldihydrolipoylprotein:(6S)-tetrahydrofolate aminomethyltransferase (ammonia-forming) (rxn06600_c), EC 2.1.2.10
   Tetrahydrofolate + S-Aminomethyldihydrolipoylprotein -> NH3 + 5-10-Methylenetetrahydrofolate + Dihydrolipolprotein  (cytosol)
   Genes: 1582__SBML_DOT1SBML_DOT__peg_._369 or 1582__SBML_DOT1SBML_DOT__peg_._149